Lactobacillus jensenii IM18-3 (Tjmoutinho/Lactobacillus): Ubiquinone and other terpenoid-quinone biosynthesis
Organism: Lactobacillus jensenii
7 reactions and 1 gene.
The model file names no subsystems; reactions are grouped by the subsystem or pathway that their identifiers have in BiGG, VMH, KEGG or MetaCyc, so a group may be only a fragment of its pathway.

1. L-Tyrosine:2-oxoglutarate aminotransferase, EC 2.6.1.1, 2.6.1.5, 2.6.1.57
   2-Oxoglutarate + L-Tyrosine <=> L-Glutamate + p-hydroxyphenylpyruvate  (cytosol)
   Genes: 1434654_._3_._peg_._513

2. rxn03397_c, EC 2.1.1.201
   S-Adenosyl-L-methionine + 2-Octaprenyl-6-methoxy-1,4-benzoquinone => S-Adenosyl-homocysteine + H+ + 2-Octaprenyl-3-methyl-6-methoxy-1,4-benzoquinone  (cytosol)

3. 2-Octaprenyl-3-methyl-6-methoxy-1,4-benzoquinone ,NADPH2:oxygen oxidoreductase, EC 1.14.13.-
   NADPH + O2 + H+ + 2-Octaprenyl-3-methyl-6-methoxy-1,4-benzoquinone => H2O + NADP + 2-Octaprenyl-3-methyl-5-hydroxy-6-methoxy-1,4-benzoquinone  (cytosol)

4. 3-demethylubiquinone-9 3-o-methyltransferase, EC 2.1.1.64
   S-Adenosyl-L-methionine + 2-Octaprenyl-3-methyl-5-hydroxy-6-methoxy-1,4-benzoquinone => S-Adenosyl-homocysteine + H+ + Ubiquinone-8  (cytosol)

5. S-adenosyl-L-methionine:3-(all-trans-octaprenyl)benzene-1,2-diol 2-O-methyltransferase, EC 2.1.1.222
   S-Adenosyl-L-methionine + 2-Octaprenyl-6-hydroxyphenol => S-Adenosyl-homocysteine + H+ + 2-Octaprenyl-6-methoxyphenol  (cytosol)

6. all-trans-octaprenyl-diphosphate:4-hydroxybenzoate 3-octaprenyltransferase, EC 2.5.1.-, 2.5.1.39
   4-Hydroxybenzoate + Farnesylfarnesylgeraniol => PPi + H+ + 3-Octaprenyl-4-hydroxybenzoate  (cytosol)

7. 3-octaprenyl-4-hydroxybenzoate carboxy-lyase, EC 4.1.1.-
   H+ + 3-Octaprenyl-4-hydroxybenzoate => CO2 + 2-Octaprenylphenol  (cytosol)